mycolate biosynthesis in Ectocarpus
Subsystem of phaeogem Ectocarpus sp2 MALE, a genome-scale metabolic model of Ectocarpus. It holds 15 reactions and 29 genes.

- a 3-oxotetradecanoyl-[acp] + NADPH + H+ => a (3R)-3-hydroxytetradecanoyl-[acp] + NADP+ in the cytosol. 3-oxo-meristoyl-[acyl-carrier protein] reductase, encoded by (Ecto_sp2_M_contig11944_1490_1) or (Ecto_sp2_M_contig5645_12300_1) or (Ecto_sp2_M_contig1072_567_1) or (Ecto_sp2_M_contig5250_11757_1 and Ecto_sp2_M_contig164_4033_1) or (Ecto_sp2_M_contig164_4033_1) or (Ecto_sp2_M_contig5645_12300_1 and Ecto_sp2_M_contig11944_1490_1) or (Ecto_sp2_M_contig2157_6001_1) or (Ecto_sp2_M_contig644_13332_1) or (Ecto_sp2_M_contig1483_3280_1).
- a (3R)-3-hydroxytetradecanoyl-[acp] => a (2E)-tetradec-2-enoyl-[acp] + H2O in the cytosol. (3R)-3-Hydroxypalmitoyl-[acyl-carrier-protein] hydro-lyase, encoded by Ecto_sp2_M_contig587_12598_1.
- a myristoyl-[acp] + a malonyl-[acp] + H+ => a soluble [acyl-carrier protein] + a 3-oxohexadecanoyl-[acp] + CO2 in the cytosol. 3-oxo-palmitoyl-[acyl-carrier protein] synthase, encoded by (Ecto_sp2_M_contig12092_1584_1 and Ecto_sp2_M_contig13201_2300_1) or (Ecto_sp2_M_contig12092_1584_1).
- a 3-oxohexadecanoyl-[acp] + NADPH + H+ => a (3R)-3-hydroxyhexadecanoyl-[acp] + NADP+ in the cytosol. 3-oxo-palmitoyl-[acyl-carrier protein] reductase, encoded by (Ecto_sp2_M_contig11944_1490_1) or (Ecto_sp2_M_contig5645_12300_1) or (Ecto_sp2_M_contig1072_567_1) or (Ecto_sp2_M_contig5250_11757_1 and Ecto_sp2_M_contig164_4033_1) or (Ecto_sp2_M_contig164_4033_1) or (Ecto_sp2_M_contig5645_12300_1 and Ecto_sp2_M_contig11944_1490_1).
- a (3R)-3-hydroxyhexadecanoyl-[acp] => H2O + a (2E)-hexadec-2-enoyl-[acp] in the cytosol. (3R)-3-hydroxypalmitoyl-[acyl-carrier protein] hydro-lyase (hexadec-2-enoyl-[acyl-carrier protein]-forming), encoded by Ecto_sp2_M_contig587_12598_1.
- H+ + a 3-oxooctadecanoyl-[acp] + NADPH => a (3R)-3-hydroxyoctadecanoyl-[acp] + NADP+ in the cytosol. 3-oxo-stearoyl-[acyl-carrier protein] reductase, encoded by (Ecto_sp2_M_contig11944_1490_1) or (Ecto_sp2_M_contig1072_567_1) or (Ecto_sp2_M_contig5645_12300_1) or (Ecto_sp2_M_contig164_4033_1) or (Ecto_sp2_M_contig5645_12300_1 and Ecto_sp2_M_contig11944_1490_1) or (Ecto_sp2_M_contig5250_11757_1 and Ecto_sp2_M_contig164_4033_1).
- a (3R)-3-hydroxyoctadecanoyl-[acp] => a (2E)-octadec-2-enoyl-[acp] + H2O in the cytosol. 3-hydroxystearoyl-[acyl-carrier protein] dehydratase, encoded by Ecto_sp2_M_contig587_12598_1.
- 6-O-α-mycolyl-trehalose 6-phosphate + H2O => α, α'-trehalose 6-α-mycolate + phosphate in the cytosol. 6-O-mycolyl-trehalose-6-phosphatase, encoded by (Ecto_sp2_M_contig3184_8492_1) or (Ecto_sp2_M_contig1777_4668_1) or (Ecto_sp2_M_contig138_2676_1) or (Ecto_sp2_M_contig336_8810_1) or (Ecto_sp2_M_contig148_3265_1) or (Ecto_sp2_M_contig9177_16117_1) or (Ecto_sp2_M_contig3684_9380_1) or (Ecto_sp2_M_contig2390_6659_1) or (Ecto_sp2_M_contig3755_9499_1).
- 6-O-cis-methoxy-mycolyl-trehalose 6-phosphate + H2O => trehalose-cis-methoxy-mono-mycolate + phosphate in the cytosol. 6-O-cis-methoxy-mycolyl-trehalose-6-phosphatase, encoded by (Ecto_sp2_M_contig148_3265_1) or (Ecto_sp2_M_contig9177_16117_1) or (Ecto_sp2_M_contig336_8810_1) or (Ecto_sp2_M_contig138_2676_1) or (Ecto_sp2_M_contig3684_9380_1) or (Ecto_sp2_M_contig2390_6659_1) or (Ecto_sp2_M_contig3184_8492_1) or (Ecto_sp2_M_contig3755_9499_1) or (Ecto_sp2_M_contig1777_4668_1).
- 6-O-trans-methoxy-mycolyl-trehalose 6-phosphate + H2O => trehalose-trans-methoxy-mono-mycolate + phosphate in the cytosol. 6-O-trans-methoxy-mycolyl-trehalose-6-phosphatase, encoded by (Ecto_sp2_M_contig9177_16117_1) or (Ecto_sp2_M_contig336_8810_1) or (Ecto_sp2_M_contig138_2676_1) or (Ecto_sp2_M_contig148_3265_1) or (Ecto_sp2_M_contig3684_9380_1) or (Ecto_sp2_M_contig3184_8492_1) or (Ecto_sp2_M_contig1777_4668_1) or (Ecto_sp2_M_contig2390_6659_1) or (Ecto_sp2_M_contig3755_9499_1).
- 6-O-cis-keto-mycolyl-trehalose 6-phosphate + H2O => trehalose-cis-keto-mono-mycolate + phosphate in the cytosol. 6-O-cis-keto-mycolyl-trehalose-6-phosphatase, encoded by (Ecto_sp2_M_contig3684_9380_1) or (Ecto_sp2_M_contig2390_6659_1) or (Ecto_sp2_M_contig138_2676_1) or (Ecto_sp2_M_contig148_3265_1) or (Ecto_sp2_M_contig9177_16117_1) or (Ecto_sp2_M_contig336_8810_1) or (Ecto_sp2_M_contig3184_8492_1) or (Ecto_sp2_M_contig3755_9499_1) or (Ecto_sp2_M_contig1777_4668_1).
- 6-O-trans-keto-mycolyl-trehalose 6-phosphate + H2O => trehalose-trans-keto-mono-mycolate + phosphate in the cytosol. 6-O-trans-keto-mycolyl-trehalose-6-phosphatase, encoded by (Ecto_sp2_M_contig3184_8492_1) or (Ecto_sp2_M_contig1777_4668_1) or (Ecto_sp2_M_contig138_2676_1) or (Ecto_sp2_M_contig336_8810_1) or (Ecto_sp2_M_contig148_3265_1) or (Ecto_sp2_M_contig9177_16117_1) or (Ecto_sp2_M_contig3684_9380_1) or (Ecto_sp2_M_contig2390_6659_1) or (Ecto_sp2_M_contig3755_9499_1).
- S-adenosyl-L-methionine + a cis-delta19-37-methoxy-38-methyl-C57:1-[acp] => a cis-methoxy-C59-meroacyl-[acp] + S-adenosyl-L-homocysteine + H+ in the cytosol. cis-cyclopropane-Δ19-37-hydroxy-38-methyl-C57:1-[acp] synthase, encoded by Ecto_sp2_M_contig12743_2001_1.
- S-adenosyl-L-methionine + a cis-delta21-39-oxo-40-methyl-C59:1-[acp] => a cis-keto-C60-meroacyl-[acp] + S-adenosyl-L-homocysteine + H+ in the cytosol. cis-Δ21-39-hydroxy-40-methyl-C59:1-[acp] reductase, encoded by Ecto_sp2_M_contig12743_2001_1.
- ATP + cerotoyl-CoA + hydrogencarbonate => 2-carboxycerotoyl-CoA + ADP + phosphate + H+ in the cytosol. cerotoyl-CoA carboxylase, encoded by (Ecto_sp2_M_contig2540_7068_1) or (Ecto_sp2_M_contig2962_8021_1) or (Ecto_sp2_M_contig5139_11591_1 and Ecto_sp2_M_contig2892_7860_1) or (Ecto_sp2_M_contig5139_11591_1) or (Ecto_sp2_M_contig6429_13321_1) or (Ecto_sp2_M_contig1290_2124_1) or (Ecto_sp2_M_contig2892_7860_1) or (Ecto_sp2_M_contig15699_3710_1) or (Ecto_sp2_M_contig2365_6592_1).